One subsystem of combined_model (LewisLabUCSD/celegans_reconciliation), a genome-scale metabolic model of an organism or community that the file does not name: 5 reactions and 3 genes.

reaction | equation | compartment | EC | gene rule | PMID
Phosphoribosylamine--glycine ligase | 5-Phospho-beta-D-ribosylamine + Glycine + ATP → Phosphate + 2 H+ + N1-(5-Phospho-D-ribosyl)glycinamide + ADP | cytosol | 6.3.4.13 | F38B6.4 | -
Phosphoribosylglycinamide formyltransferase | N1-(5-Phospho-D-ribosyl)glycinamide + 10-Formyltetrahydrofolate ⇌ H+ + N2-Formyl-N1-(5-phospho-D-ribosyl)glycinamide + 5,6,7,8-Tetrahydrofolate | cytosol | 2.1.2.2 | F38B6.4 | -
phosphoribosylformylglycinamidine synthetase | H2O + L-glutamine + N2-Formyl-N1-(5-phospho-D-ribosyl)glycinamide + ATP → Phosphate + 2 H+ + L-glutamate + 2-(Formamido)-N1-(5-phospho-D-ribosyl)acetamidine + ADP | cytosol | 6.3.5.3 | F10F2.2 | -
phosphoribosylformylglycinamidine cyclo-ligase | 2-(Formamido)-N1-(5-phospho-D-ribosyl)acetamidine + ATP → 5-amino-1-(5-phospho-D-ribosyl)imidazole + Phosphate + 2 H+ + ADP | cytosol | 6.3.3.1 | F38B6.4 | -
Amidophosphoribosyltransferase | 5-Phospho-beta-D-ribosylamine + Diphosphate + L-glutamate ⇌ H2O + 5-Phospho-alpha-D-ribose 1-diphosphate + L-glutamine | cytosol | 2.4.2.14 | T04A8.5 | -

Genes: T04A8.5, F10F2.2, F38B6.4

Subsystem: purine metabolism, 5-aminoimidazole ribonucleotide biosynthesis